Path2Models BMID000000142000: Vitamin B6 metabolism
Organism: Lactobacillus ruminis (strain ATCC 27782 / RF3)
17 reactions and 11 genes.
The model assigns no subsystems; reactions are grouped by the KEGG pathway of their KEGG reaction, so a group may be only a fragment of its pathway. Arrows are two-way because the pipeline did not curate directions.

1. ATP:pyridoxal 5'-phosphotransferase (MNXR4534_i), EC 2.7.1.35
   H(+) + pyridoxamine 5'-phosphate(1-) + ADP ⇌ ATP + pyridoxaminium(1+)  (intracellular)
   Genes: LRC_RS00190 or MetaCyc_GJVX_38_MONOMER

2. pyridoxamine-5'-phosphate phosphohydrolase (MNXR3064_i), EC 3.1.3.74
   H2O + pyridoxamine 5'-phosphate(1-) ⇌ pyridoxaminium(1+) + phosphate  (intracellular)
   Genes: LRC_RS00190

3. ATP:pyridoxine 5'-phosphotransferase (MNXR4539_i), EC 2.7.1.-, 2.7.1.35
   H(+) + pyridoxine 5'-phosphate(2-) + ADP ⇌ ATP + pyridoxine  (intracellular)
   Genes: LRC_RS00190 or MetaCyc_GJVX_38_MONOMER

4. pyridoxine-5'-phosphate phosphohydrolase (MNXR4141_i), EC 3.1.3.74
   H2O + pyridoxine 5'-phosphate(2-) ⇌ pyridoxine + phosphate  (intracellular)
   Genes: LRC_RS00190

5. R07406 (MNXR60406_i), EC 1.1.1.262
   2 H(+) + (2S)-2-amino-3-oxo-4-(phosphonatooxy)butanoate ⇌ 3-ammonio-2-oxopropyl phosphate(1-) + CO(2)  (intracellular)

6. pyridoxine 5'-phosphate synthase (MNXR8716_i), EC 2.6.99.2
   H(+) + 2 H2O + pyridoxine 5'-phosphate(2-) + phosphate ⇌ 3-ammonio-2-oxopropyl phosphate(1-) + 1-deoxy-D-xylulose 5-phosphate(2-)  (intracellular)

7. Pyridoxamine-5'-phosphate:oxygen oxidoreductase (deaminating) (MNXR4532_i), EC 1.4.3.5
   H2O + pyridoxamine 5'-phosphate(1-) + dioxygen ⇌ NH4(+) + pyridoxal 5'-phosphate + hydrogen peroxide  (intracellular)

8. Pyridoxal 5-phosphate synthase (MNXR60414_i), EC 4.3.3.6
   H(+) + pyridoxal 5'-phosphate + 3 H2O + L-glutamate + phosphate ⇌ D-ribulose 5-phosphate(2-) + L-glutamine zwitterion + D-glyceraldehyde 3-phosphate  (intracellular)
   Genes: pdxT or pdxS

9. ATP:pyridoxal 5'-phosphotransferase (MNXR4538_i), EC 2.7.1.35
   H(+) + pyridoxal 5'-phosphate + ADP ⇌ ATP + pyridoxal  (intracellular)
   Genes: LRC_RS00190 or MetaCyc_GJVX_38_MONOMER

10. pyridoxal-5'-phosphate phosphohydrolase (MNXR4543_i), EC 3.1.3.74
   pyridoxal + phosphate ⇌ pyridoxal 5'-phosphate + H2O  (intracellular)
   Genes: LRC_RS00190

11. Pyridoxine 5-phosphate:oxygen oxidoreductase (MNXR4138_i), EC 1.4.3.5
   dioxygen + pyridoxine 5'-phosphate(2-) ⇌ pyridoxal 5'-phosphate + hydrogen peroxide  (intracellular)

12. Pyridoxal:NAD+ 4-oxidoreductase (MNXR6819_i), EC 1.1.1.107
   H(+) + NADH(2-) + 4-pyridoxolactone ⇌ pyridoxal + NAD(+)  (intracellular)
   Genes: MetaCyc_GJVX_834_MONOMER or MetaCyc_GJVX_1465_MONOMER

13. NAD-dependent threonine 4-phosphate dehydrogenase (MNXR56517_i), EC 1.1.1.262
   2 H(+) + NADH(2-) + (2S)-2-amino-3-oxo-4-(phosphonatooxy)butanoate ⇌ 4-(phosphonooxy)-L-threonine + NAD(+)  (intracellular)

14. 4-phospho-D-erythronate:NAD+ 2-oxidoreductase (MNXR4160_i), EC 1.1.1.290
   H(+) + NADH(2-) + (R)-3-hydroxy-2-oxo-4-(phosphonatoooxy)butanoate ⇌ 4-O-phosphonato-D-erythronate(3-) + NAD(+)  (intracellular)
   Genes: MetaCyc_GJVX_1933_MONOMER

15. D-erythrose 4-phosphate:NAD+ oxidoreductase (MNXR1822_i), EC 1.2.1.72
   H2O + D-erythrose 4-phosphate(2-) + NAD(+) ⇌ 2 H(+) + NADH(2-) + 4-O-phosphonato-D-erythronate(3-)  (intracellular)
   Genes: MetaCyc_GJVX_675_MONOMER

16. O-Phospho-4-hydroxy-L-threonine phospho-lyase (adding water) (MNXR239_i), EC 4.2.3.1
   H2O + 4-(phosphonooxy)-L-threonine ⇌ 4-hydroxy-L-threonine + phosphate  (intracellular)
   Genes: thrC

17. O-Phospho-4-hydroxy-L-threonine:2-oxoglutarate aminotransferase (MNXR32039_i), EC 2.6.1.52
   2-oxoglutarate + 4-(phosphonooxy)-L-threonine ⇌ (R)-3-hydroxy-2-oxo-4-(phosphonatoooxy)butanoate + L-glutamate  (intracellular)
   Genes: serC or MetaCyc_GJVX_1934_MONOMER

Genes: pdxT, pdxS, LRC_RS00190, MetaCyc_GJVX_38_MONOMER, thrC, serC, MetaCyc_GJVX_1934_MONOMER, MetaCyc_GJVX_834_MONOMER, MetaCyc_GJVX_1465_MONOMER, MetaCyc_GJVX_1933_MONOMER, MetaCyc_GJVX_675_MONOMER